miBC2022_Anaerocaecibacter_muris_CLA_AA_M11-draft (thh32/MiMiC2): alpha-tomatine degradation
Organism: an organism or community that the file does not name
14 reactions and 2 genes.

1. cellobiose glucohydrolase, EC 3.2.1.21
   H2O + CELB => 2 beta-D-Glucose  (cytosol)
   Genes: NODE_2_length_399085_cov_448.486211_358204_360174 or NODE_3_length_262420_cov_459.859973_122480_120420

2. cellobiose glucohydrolase, EC 3.2.1.21
   H2O + CELB => 2 D-Glucose  (cytosol)
   Genes: NODE_2_length_399085_cov_448.486211_358204_360174 or NODE_3_length_262420_cov_459.859973_122480_120420

3. beta-glucosidase (methyl-alpha-D-glucoside), EC 3.2.1.21
   H2O + alpha-Methyl-D-glucoside <=> D-Glucose + Methanol  (cytosol)
   Genes: NODE_2_length_399085_cov_448.486211_358204_360174 or NODE_3_length_262420_cov_459.859973_122480_120420

4. beta-glucosidase, EC 3.2.1.21
   H2O + beta-Methylglucoside <=> D-Glucose + Methanol  (cytosol)
   Genes: NODE_2_length_399085_cov_448.486211_358204_360174 or NODE_3_length_262420_cov_459.859973_122480_120420

5. beta-D-Glucosyl-2-coumarinate glucohydrolase, EC 3.2.1.21
   H2O + beta-D-Glucosyl-2-coumarinate => D-Glucose + 2-Coumarinate  (cytosol)
   Genes: NODE_2_length_399085_cov_448.486211_358204_360174 or NODE_3_length_262420_cov_459.859973_122480_120420

6. D-Glucoside glucohydrolase, EC 3.2.1.21
   H2O + D-Glucoside => D-Glucose + ROH  (cytosol)
   Genes: NODE_2_length_399085_cov_448.486211_358204_360174 or NODE_3_length_262420_cov_459.859973_122480_120420

7. Cyanoglycoside glucohydrolase, EC 3.2.1.21
   H2O + Cyanoglycoside => D-Glucose + Cyanohydrin  (cytosol)
   Genes: NODE_2_length_399085_cov_448.486211_358204_360174 or NODE_3_length_262420_cov_459.859973_122480_120420
   KEGG R04949; MetaNetX MNXR109242

8. cellobiose glucohydrolase, EC 3.2.1.21
   H2O + beta-Cellobiose => 2 beta-D-Glucose  (cytosol)
   Genes: NODE_2_length_399085_cov_448.486211_358204_360174 or NODE_3_length_262420_cov_459.859973_122480_120420

9. cellobiose glucohydrolase, EC 3.2.1.21
   H2O + alpha-Cellobiose => 2 ALPHA-D-GLUCOSE  (cytosol)
   Genes: NODE_2_length_399085_cov_448.486211_358204_360174 or NODE_3_length_262420_cov_459.859973_122480_120420

10. Cyanoglycoside glucohydrolase, EC 3.2.1.21
   H2O + Cyanoglycoside => beta-D-Glucose + Cyanohydrin  (cytosol)
   Genes: NODE_2_length_399085_cov_448.486211_358204_360174 or NODE_3_length_262420_cov_459.859973_122480_120420

11. Cyanoglycoside glucohydrolase, EC 3.2.1.21
   H2O + Cyanoglycoside => Cyanohydrin + ALPHA-D-GLUCOSE  (cytosol)
   Genes: NODE_2_length_399085_cov_448.486211_358204_360174 or NODE_3_length_262420_cov_459.859973_122480_120420

12. beta-D-Glucosyl-2-coumarinate glucohydrolase, EC 3.2.1.21
   H2O + beta-D-Glucosyl-2-coumarinate => beta-D-Glucose + 2-Coumarinate  (cytosol)
   Genes: NODE_2_length_399085_cov_448.486211_358204_360174 or NODE_3_length_262420_cov_459.859973_122480_120420

13. beta-D-Glucosyl-2-coumarinate glucohydrolase, EC 3.2.1.21
   H2O + beta-D-Glucosyl-2-coumarinate => 2-Coumarinate + ALPHA-D-GLUCOSE  (cytosol)
   Genes: NODE_2_length_399085_cov_448.486211_358204_360174 or NODE_3_length_262420_cov_459.859973_122480_120420

14. 1,4-beta-D-Glucan glucohydrolase, EC 3.2.1.21
   H2O + Cellulose => beta-D-Glucose  (cytosol)
   Genes: NODE_2_length_399085_cov_448.486211_358204_360174 or NODE_3_length_262420_cov_459.859973_122480_120420